Streptomycin biosynthesis in an organism or community that the file does not name
Subsystem of Bifidobacterium_18 (cgj-tang/MAMBO_MCMC_run), a genome-scale metabolic model of an organism or community that the file does not name. It holds 5 reactions and 5 genes.
The model file names no subsystems; reactions are grouped by the subsystem or pathway that their identifiers have in BiGG, VMH, KEGG or MetaCyc, so a group may be only a fragment of its pathway.

1. dTTP:alpha-D-glucose-1-phosphate thymidylyltransferase (rxn01675_c0), EC 2.7.7.24
   Glucose-1-phosphate + TTP <-> PPi + dTDPglucose  (cytosol_0)
   Genes: kb|g.3517.peg.2202

2. dTDPglucose 4,6-hydro-lyase (rxn01997_c0), EC 4.2.1.46
   dTDPglucose -> H2O + dTDP-4-oxo-6-deoxy-D-glucose  (cytosol_0)
   Genes: (kb|g.3517.peg.1656) or (kb|g.3517.peg.2124)

3. dTDP-4-dehydro-6-deoxy-D-glucose 3,5-epimerase (rxn02000_c0), EC 5.1.3.13
   dTDP-4-oxo-6-deoxy-D-glucose <-> dTDP-4-oxo-L-rhamnose  (cytosol_0)
   Genes: kb|g.3517.peg.2213

4. dTDP-6-deoxy-L-mannose:NADP+ 4-oxidoreductase (rxn02003_c0), EC 1.1.1.133
   NADP + dTDP-rhamnose <-> NADPH + H+ + dTDP-4-oxo-L-rhamnose  (cytosol_0)
   Genes: kb|g.3517.peg.2213

5. 1D-myo-Inositol 3-phosphate phosphahydrolase (rxn00883_c0), EC 3.1.3.25
   H2O + Inositol 3-phosphate -> Phosphate + H+ + L-Inositol  (cytosol_0)
   Genes: kb|g.3517.peg.1847

Genes: kb|g.3517.peg.2202, kb|g.3517.peg.1847, kb|g.3517.peg.1656, kb|g.3517.peg.2124, kb|g.3517.peg.2213